iCY1106 (ModelSEED/ModelSEEDDatabase): Peroxisomal trasnport
Organism: an organism or community that the file does not name
8 reactions and 2 genes.

1. (s)-Malate peroxisomal transport
   H+ [peroxisome] + (s)-malate [peroxisome] ⇌ H+ [cytoplasm] + (s)-malate [cytoplasm]

2. succinate peroxisomal transport
   succinate [peroxisome] ⇌ succinate [cytoplasm]

3. L-Aspartate peroxisomal transport
   l-glutamate [peroxisome] → l-glutamate [cytoplasm]

4. L-Aspartate transporter
   l-aspartate [cytoplasm] → l-aspartate [peroxisome]

5. 2-oxoglutarate peroxisomal transport
   2-oxoglutarate [cytoplasm] → 2-oxoglutarate [peroxisome]

6. coenzyme a peroxisomal transport
   coenzyme a [cytoplasm] ⇌ coenzyme a [peroxisome]

7. urate peroxisomal transport
   urate;uric acid [cytoplasm] ⇌ urate;uric acid [peroxisome]
   Genes: (MA-101-188) or (MA-297-449)

8. xanthine peroxisomal transport
   xanthine [cytoplasm] ⇌ xanthine [peroxisome]

Genes: MA-101-188, MA-297-449